Citrobacter_youngae_Metacyc (JunGeng/Microbiota-D3): pentose phosphate pathway (non-oxidative branch)
Organism: Citrobacter youngae
5 reactions and 5 genes.

- D-erythrose 4-phosphate + D-xylulose 5-phosphate <=> beta-D-fructofuranose 6-phosphate + D-glyceraldehyde 3-phosphate in the system. transketolase;D-fructose 6-phosphate:D-glyceraldehyde-3-phosphate glycolaldehydetransferase (EC 2.2.1.1), encoded by tkt [WP_048213189.1] or WP_061068314.1.
- Sedoheptulose7-phosphate + D-glyceraldehyde 3-phosphate <=> D-erythrose 4-phosphate + beta-D-fructofuranose 6-phosphate in the system. transaldolase (EC 2.2.1.2), encoded by tal [WP_005124064.1].
- Sedoheptulose7-phosphate + D-glyceraldehyde 3-phosphate <=> ribose-5-phosphate + D-xylulose 5-phosphate in the system. transketolase;sedoheptulose-7-phosphate:D-glyceraldehyde-3-phosphate glycoaldehyde transferase (EC 2.2.1.1), encoded by tkt [WP_048213189.1] or WP_061068314.1.
- ribose-5-phosphate <=> D-ribulose 5-phosphate in the system. ribose-5-phosphate isomerase;ribose-5-phosphate isomerase A;ribose 5-phosphate isomerase (EC 5.3.1.6), encoded by rpiA [WP_086523812.1].
- D-ribulose 5-phosphate <=> D-xylulose 5-phosphate in the system. ribulose-phosphate 3-epimerase;ribulose phosphate 3-epimerase;pentose-5-phosphate 3-epimerase (EC 5.1.3.1), encoded by rpe [WP_040231743.1].

Genes: tkt, WP_061068314.1, rpe, rpiA, tal